A KEGG organism pathway
Organism: Rhodococcus sp. SGAir0479 (Prokaryotes > Bacteria > Actinomycetota > Rhodococcus)
The steps and any description are KEGG's general ones. This genome's genes are matched to them by orthology.
Only part of this genome's gene assignments is listed here.

Reaction sequence 1 (genes listed for only part of it):
1. Lycopene <=> gamma-Carotene (R05341, EC 5.5.1.19). Catalysed by lycopene beta-cyclase: E7742_06915.
2. gamma-Carotene <=> beta-Carotene (R03824, EC 5.5.1.19). Catalysed by lycopene beta-cyclase: E7742_06915.
3. beta-Carotene => beta-Cryptoxanthin. Reaction R07558.
4. beta-Cryptoxanthin => Zeaxanthin. Reaction R07559.

Further reactions:
* 15-cis-Phytoene => all-trans-Phytofluene. 15-cis-Phytoene + Acceptor <=> all-trans-Phytofluene + Reduced acceptor (R09692, EC 1.3.99.28, 1.3.99.29, 1.3.99.31). Catalysed by phytoene desaturase: crtI (E7742_02490).
* all-trans-Phytofluene => all-trans-zeta-Carotene. all-trans-Phytofluene + Acceptor <=> all-trans-zeta-Carotene + Reduced acceptor (R04787, EC 1.3.99.28, 1.3.99.29, 1.3.99.31). Catalysed by phytoene desaturase: crtI.
* all-trans-zeta-Carotene => all-trans-Neurosporene. all-trans-zeta-Carotene + Reduced acceptor + Oxygen <=> all-trans-Neurosporene + 2 H2O + Acceptor (R04798, EC 1.3.99.26, 1.3.99.28, 1.3.99.31). Catalysed by phytoene desaturase: crtI.
* all-trans-Neurosporene => Lycopene. all-trans-Neurosporene + Reduced acceptor + Oxygen <=> Lycopene + Acceptor + 2 H2O (R04800, EC 1.3.99.26, 1.3.99.31). Catalysed by phytoene desaturase: crtI.
* delta-Carotene <=> alpha-Carotene (R06962, EC 5.5.1.19). Catalysed by lycopene beta-cyclase: E7742_06915.
* all-trans-Neurosporene <=> beta-Zeacarotene (R04801, EC 5.5.1.19). Catalysed by lycopene beta-cyclase: E7742_06915.
* beta-Zeacarotene <=> 7,8-Dihydro-beta-carotene (R07856, EC 5.5.1.19). Catalysed by lycopene beta-cyclase: E7742_06915.

Name of this pathway: Carotenoid biosynthesis - Rhodococcus sp. SGAir0479
KEGG pathway rhsq00906
Class: Metabolism > Metabolism of terpenoids and polyketides
